Cardiolipin Biosynthesis CL(8:0/a-15:0/i-18:0/i-19:0) (PW365182)

Organism: Homo sapiens
Category: Metabolic

Description:
Cardiolipin (CL) is an important component of the inner mitochondrial membrane where it constitutes about 20% of the total lipid composition. It is essential for the optimal function of numerous enzymes that are involved in mitochondrial energy metabolism (Wikipedia). Cardiolipin biosynthesis occurs mainly in the mitochondria, but there also exists an alternative synthesis route for CDP-diacylglycerol that takes place in the endoplasmic reticulum. This second route may supplement this pathway. All membrane-localized enzymes are coloured dark green in the image. First, dihydroxyacetone phosphate (or glycerone phosphate) from glycolysis is used by the cytosolic enzyme glycerol-3-phosphate dehydrogenase [NAD(+)] to synthesize sn-glycerol 3-phosphate. Second, the mitochondrial outer membrane enzyme glycerol-3-phosphate acyltransferase esterifies an acyl-group to the sn-1 position of sn-glycerol 3-phosphate to form 1-acyl-sn-glycerol 3-phosphate (lysophosphatidic acid or LPA). Third, the enzyme 1-acyl-sn-glycerol-3-phosphate acyltransferase converts LPA into phosphatidic acid (PA or 1,2-diacyl-sn-glycerol 3-phosphate) by esterifying an acyl-group to the sn-2 position of the glycerol backbone. PA is then transferred to the inner mitochondrial membrane to continue cardiolipin synthesis. Fourth, magnesium-dependent phosphatidate cytidylyltransferase catalyzes the conversion of PA into CDP-diacylglycerol. Fifth, CDP-diacylglycerol--glycerol-3-phosphate 3-phosphatidyltransferase synthesizes phosphatidylglycerophosphate (PGP). Sixth, phosphatidylglycerophosphatase and protein-tyrosine phosphatase dephosphorylates PGP to form phosphatidylglycerol (PG). Last, cardiolipin synthase catalyzes the synthesis of cardiolipin by transferring a phosphatidyl group from a second CDP-diacylglycerol to PG. It requires a divalent metal cation cofactor.

Proteins:
Glycerol-3-phosphate dehydrogenase [NAD(+)], cytoplasmic (GPD1, P21695); 1-Acyl-sn-glycerol-3-phosphate acyltransferase epsilon (AGPAT5, Q9NUQ2); Phosphatidate cytidylyltransferase 2 (CDS2, O95674); CDP-diacylglycerol--glycerol-3-phosphate 3-phosphatidyltransferase, mitochondrial (PGS1, Q32NB8); Phosphatidylglycerophosphatase and protein-tyrosine phosphatase 1 (PTPMT1, Q8WUK0); Cardiolipin synthase (CRLS1, Q9UJA2); Glycerol-3-phosphate acyltransferase

Genes in the diagram:
GPAM

Metabolites:
Anteisopentadecanoyl-CoA; CDP-DG(i-18:0/i-19:0); Coenzyme A; Cytidine monophosphate; Cytidine triphosphate; Dihydroxyacetone phosphate; Glycerol 3-phosphate; Hydrogen Ion; LysoPA(8:0/0:0); NAD; NADH; Octanoyl-CoA; PA(8:0/a-15:0); PG(16:0/16:0); Phosphate; Pyrophosphate; Water

Reactions among these elements:
1. Dihydroxyacetone phosphate + NADH => Glycerol 3-phosphate + NAD; catalyst: Glycerol-3-phosphate dehydrogenase [NAD(+)], cytoplasmic (GPD1)
2. Octanoyl-CoA + Glycerol 3-phosphate => Coenzyme A + LysoPA(8:0/0:0); catalyst: Glycerol-3-phosphate acyltransferase (GPAM)
3. LysoPA(8:0/0:0) + Anteisopentadecanoyl-CoA => Coenzyme A + PA(8:0/a-15:0); catalyst: 1-Acyl-sn-glycerol-3-phosphate acyltransferase epsilon

References:
PMID 16678169, PMID 21173190, PMID 22409430, PMID 16460752